AGORA2 Streptococcus agalactiae CCUG 37736, a genome-scale metabolic model of Streptococcus agalactiae CCUG 37736: subsystems with one or two reactions

Benzoate degradation
- 2-Hydroxymuconate <=> 4-Oxalocrotonate in the cytosol. 4-oxalocrotonate tautomerase (EC 5.3.2.6), encoded by SAG0059_RS117685.

Zeatin biosynthesis
- ATP + Dimethylallyl diphosphate + H+ <=> Isopentenyladenosine-5-triphosphate + Diphosphate in the cytosol. 2-Isopentenyl-diphosphate:ATP delta2-isopentenyltransferase, encoded by SAG0059_RS117855 or folP [WP_000690157.1].
- ADP + Dimethylallyl diphosphate + H+ <=> Isopnetenyladenosine-5-diphosphate + Diphosphate in the cytosol. 2-Isopentenyl-diphosphate:ADP delta2-isopentenyltransferase, encoded by SAG0059_RS117855 or folP [WP_000690157.1].

Toluene degradation
- (Hydroxymethylphenyl)succinyl-CoA + NAD+ <=> Benzoylsuccinyl-CoA + H+ + NADH in the cytosol. (3S)-3-Hydroxyacyl-CoA:NAD+ oxidoreductase, encoded by SAG0059_RS118880.
- 4-Methylmuconolactone <=> 3-Methylmuconolactone in the cytosol. 4-Carboxymethyl-4-methylbut-2-en-1,4-olide methylmutase, encoded by WP_001182532.1.

Carbon fixation pathways in prokaryotes
- 3-hydroxypropanoyl-CoA(4-) <=> H2O + acryloyl-CoA(4-) in the cytosol. 3-Hydroxypropionyl-CoA hydro-lyase, encoded by WP_000667370.1.

Aminobenzoate degradation
- 4-nitrophenyl phosphate(2-) + H2O => H+ + phosphate + 4-Hydroxynitrobenzene, p-Nitrophenol in the cytosol. 4-Nitrophenyl phosphate phosphohydrolase (EC 3.1.3.1, 3.1.3.2, 3.1.3.41), encoded by WP_000721266.1.

Plant polysaccharide degradation
- Apigenin 7-O-beta-D-glucoside + UDP-apiose <=> Apigenin 7-O-[beta-D-apiosyl-(1->2)-beta-D-glucoside] + H+ + UDP in the cytosol. UDP-apiose:apigenin 7-O-beta-D-glucoside 2-O-beta-D-apiofuranosyltransferase, encoded by SAG0059_RS118180.
- Digalacturonate + H2O <=> 2 D-Galacturonate in the cytosol. Digalacturonate hydrolase, encoded by SAG0059_RS114835.

N-glycan degradation
- CMP-N-acetyl-beta-neuraminate(2-) + alpha-N-acetylneuraminosyl-(2->3)-beta-D-galactosyl-(1->4)-beta-D-glucosylceramide(1-) <=> CMP + GD3 + H+ in the cytosol. CMP-N-acetylneuraminate:alpha-N-acetylneuraminyl-2,3-beta-D-galactoside alpha-2,8-N-acetylneuraminyltransferase, encoded by SAG0059_RS112305.
- alpha-N-Acetylneuraminyl-2,3-beta-D-galactosyl-R + CMP-N-acetyl-beta-neuraminate(2-) <=> alpha-N-Acetylneuraminyl-2,8-alpha-N-acetylneuraminyl-2,3-beta-D- galactosyl-R + CMP + H+ in the cytosol. CMP-N-acetylneuraminate:alpha-N-acetylneuraminyl-2,3-beta-D-galactoside alpha-2,8-N-acetylneuraminyltransferase, encoded by SAG0059_RS112305.

Biotin metabolism
- Holocarboxylase (biotin covalent bound to Lys residue of apoC) + ATP + Bicarbonate => ADP + Carboxybiotin-carboxyl-carrier protein + H+ + phosphate in the cytosol. biotin-carboxyl-carrier-protein:carbon-dioxide ligase (ADP-forming), encoded by (unknown gene and SAG0059_RS118965 and SAG0059_RS118975 and SAG0059_RS113115) or WP_001083998.1.
- S-Adenosyl-L-methionine + Dethiobiotin + Sulfur => Biotin + 5-Deoxyadenosine + H+ + L-methionine in the cytosol. Biotin synthase (EC 2.8.1.6), encoded by 1105258.3.1745.peg.

Atrazine degradation
- Biuret + H2O <=> Allophanate + Ammonium in the cytosol. biuret amidohydrolase, encoded by SAG0059_RS111300 or def [WP_001272875.1] or SAG0059_RS114975 or WP_000594935.1.
- Biuret + H2O + H+ <=> CO2 + Ammonium + Urea in the cytosol. Biuret amidohydrolase, encoded by SAG0059_RS111300 or def [WP_001272875.1] or SAG0059_RS114975 or WP_000594935.1.

C5-branched dibasic acid metabolism
- (3S)-Citryl-CoA <=> Acetyl-CoA + H+ + Oxaloacetate in the cytosol. (3S)-citryl-CoA oxaloacetate-lyase (acetyl-CoA-forming), encoded by WP_000134316.1 or SAG0059_RS114270.
- 2-Oxobutanoate + CO2 <=> H+ + Methyloxaloacetate in the cytosol. methyloxaloacetate carboxy-lyase (2-oxobutanoate-forming), encoded by SAG0059_RS111345 or WP_000348822.1.

Steroid metabolism
- 25(S)-trihydroxycoprostanoyl-CoA + NAD+ <=> 3a,7a-Dihydroxy-5b-24-oxocholestanoyl-CoA + H+ + NADH in the cytosol. 3alpha,7alpha,24-trihydroxy-5beta-cholestanoyl-CoA oxidoreductase (NAD), encoded by SAG0059_RS118880.

tRNA Charging
- L-Glutamyl-tRNA(Glu) + H+ + NADPH => L-Glutamate 1-semialdehyde + NADP+ + tRNA (Glu) in the cytosol. glutamyl-tRNA reductase (EC 1.2.1.70), no gene assigned.
- ATP + L-glutamate + tRNA (Glu) => AMP + L-Glutamyl-tRNA(Glu) + Diphosphate in the cytosol. Glutamyl-tRNA synthetase (EC 6.1.1.17), encoded by SAG0059_RS116570.

Sphingolipid metabolism
- H2O + sphingomyelin betaine => choline phosphate(1-) + N-acylsphingosine + H+ in the cytosol. Sphingomyelin Phosphodiesterase (EC 3.1.4.12), encoded by WP_000033913.1 or SAG0059_RS114330.

Bile acid synthesis
- 3a,7a-Dihydroxy-5b-24-oxocholestanoyl-CoA + CoA => chenodeoxycholoyl coenzyme a + Propanoyl-CoA in the cytosol. Propanoyl Coenzyme A C-Acyltransferase cytosolic, encoded by WP_000136503.1.
- NAD+ + 5beta-cholestane-3alpha,7alpha,26-triol <=> H+ + NADH + 3alpha,7alpha-dihydroxy-5beta-cholestan-26-al in the cytosol. Alcohol Dehydrogenase Bile Acid Biosynthesis, encoded by SAG0059_RS111970 or SAG0059_RS111975 or QOR44_RS07990 [WP_001200719.1].

Biosynthesis of siderophore group nonribosomal peptides
- H2O + Isochorismate => 2,3-Dihydro-2,3-dihydroxybenzoate + Pyruvate in the cytosol. isochorismatase (EC 3.3.2.1), encoded by WP_000158744.1 or SAG0059_RS115610 or WP_000128170.1.

Lipopolysaccharide biosynthesis
- CTP + 3-Deoxy-D-manno-2-octulosonate => CMP-3-deoxy-D-manno-octulosonate + Diphosphate in the cytosol. 3-deoxy-manno-octulosonate cytidylyltransferase (EC 2.7.7.38), encoded by SAG0059_RS114880 or QOR44_RS09075 [WP_000664686.1].
- dTDP-4-dehydro-6-deoxy-L-mannose(2-) + H+ + NADPH <=> dTDP-L-rhamnose + NADP+ in the cytosol. dTDP-4-dehydrorhamnose reductase, reversible (EC 1.1.1.133), encoded by SAG0059_RS111790 or SAG0059_RS111790.

Histone phosphorylation
- Protein serine <=> [Protein]-D-serine in the cytosol. [Protein]-L-serine epimerase, encoded by SAG0059_RS115315 or WP_000378349.1.
- ATP + Protein histidine => ADP + H+ + Protein N-pros-phosphohistidine in the cytosol. ATP:protein-L-histidine N(pi)-phosphotransferase, encoded by WP_000047534.1 or SAG0059_RS115960.

Limonene and pinene degradation
- cis-2-Methyl-5-isopropylhexa-2,5-dienal + H2O + NAD+ <=> cis-2-Methyl-5-isopropylhexa-2,5-dienoic acid + 2 H+ + NADH in the cytosol. cis-2-Methyl-5-isopropylhexa-2,5-dienal dehydrogenase, encoded by WP_000542446.1 or SAG0059_RS117560.
- H2O + NAD+ + trans-2-Methyl-5-isopropylhexa-2,5-dienal <=> 2 H+ + NADH + trans-2-Methyl-5-isopropylhexa-2,5-dienoic acid in the cytosol. trans-2-Methyl-5-isopropylhexa-2,5-dienal dehydrogenase, encoded by SAG0059_RS117560 or WP_000542446.1.

Primary amine metabolism
- H2O + N-Methyl-2-oxoglutaramate <=> 2-Oxoglutarate + methylammonium in the cytosol. N-Methyl-2-oxoglutaramate methylamidohydrolase, encoded by WP_000392202.1 or WP_000824628.1 or WP_025194329.1 or WP_000231326.1 or WP_000511832.1.

Citric acid cycle
- ITP(3-) + Oxaloacetate => CO2 + IDP(3-) + Phosphoenolpyruvate in the cytosol. ITP oxaloacetate carboxy lyase adding ITP phosphoenolpyruvate forming, irreversible, encoded by WP_000595816.1 or SAG0059_RS117620.

Unassigned
- H+ + Oxaloacetate => CO2 + Pyruvate in the cytosol. Oxaloacetate Decarboxylase (EC 1.1.1.38, 1.1.1.40, 4.1.1.-, 4.1.1.3), encoded by SAG0059_RS111345 or WP_000348822.1.
- ATP + D-glycerate => 3-Phospho-D-glycerate + ADP + H+ in the cytosol. ATP:(R)-Glycerate 3-Phosphotransferase Ec:2.7.1.31, encoded by SAG0059_RS112935 or SAG0059_RS114540 or WP_000869897.1 or SAG0059_RS0110780.

Cyanoamino acid metabolism
- (Z)-Phenylacetaldehyde oxime <=> Benzyl cyanide + H2O in the cytosol. (Z)-phenylacetaldehyde-oxime hydro-lyase, encoded by SAG0059_RS118825 or WP_000625944.1 or WP_017645266.1.

Oxidative phosphorylation
- H2O + Diphosphate => H+ + 2 phosphate in the cytosol. Inorganic Diphosphatase (EC 3.6.1.1), encoded by SAG0059_RS110930 or WP_000036016.1.

Lipoate metabolism
- ATP + Lipoate <=> lipoyl-AMP(1-) + Diphosphate in the cytosol. RE1944 (EC 2.3.1.65), encoded by SAG0059_RS113345 or SAG0059_RS117580.

Selenoamino acid metabolism
- H2O + Se-Adenosylselenohomocysteine => Adenosine + Selenohomocysteine in the cytosol. Se-Adenosylselenohomocysteine Hydrolase (EC 3.3.1.1), encoded by SAG0059_RS115610 or WP_000128170.1 or WP_000158744.1.
- ATP + H+ + selenate => Adenylylselenate + Diphosphate in the cytosol. Selenate Adenylyltransferase (EC 2.7.7.4), encoded by WP_000802345.1.

ROS detoxification
- 2 H+ + 2 superoxide => Hydrogen peroxide + O2 in the cytosol. Superoxide Dismutase (EC 1.15.1.1), encoded by SAG0059_RS112910.
- Hydrogen peroxide + Reduced thioredoxin => 2 H2O + Oxidized thioredoxin in the cytosol. hydrogen peroxide reductase (thioredoxin) (EC 1.11.1.7), encoded by SAG0059_RS118690.

Taurine and hypotaurine metabolism
- H2O + Hypotaurine + NAD+ <=> H+ + NADH + Taurine in the cytosol. Hypotaurine:NAD+ Oxidoreductase, encoded by WP_000043874.1.
- L-arginine + Taurine <=> Ornithine + Taurocyamine in the cytosol. L-arginine:taurine amidinotransferase, encoded by fsa [WP_000873297.1] or SAG0059_RS119325 or SAG0059_RS115140.

Others
- ATP + Dephospho-CoA + H+ <=> Adenine + 2-(5-triphosphoribosyl)-3-dephospho-CoA in the cytosol. triphosphoribosyl-dephospho-CoA synthase, encoded by SAG0059_RS111150 or WP_000155913.1 or upp [WP_000514490.1] or SAG0059_RS115245.
- H2O + Peptide-L-methionine + Oxidized thioredoxin <=> Peptide-L-methionine (R)-S-oxide + Reduced thioredoxin in the cytosol. Peptide-methionine thioredoxin-disulfide S-oxidoreductase, encoded by SAG0059_RS116930.

CoA catabolism
- N-[(R)-pantothenoyl]-L-cysteinate + ATP <=> N-((R)-4-Phosphopantothenoyl)-L-cysteine + ADP + H+ in the cytosol. ATP:Pantothenate 4-Phosphotransferase (EC 2.7.1.33), encoded by SAG0059_RS117020.